One subsystem of AGORA2 Escherichia coli EC1869, a genome-scale metabolic model of Escherichia coli EC1869, version 2.01: 21 reactions and 33 genes.

reaction | equation | compartment | EC | gene rule | PMID
aspartate kinase, irreversible | L-aspartate + ATP → 4-Phospho-L-aspartate + ADP | cytosol | - | 1005553.3.128.peg or 1005553.3.5002.peg or 1005553.3.5086.peg | -
aspartate-semialdehyde dehydrogenase | L-Aspartate 4-semialdehyde + NADP+ + phosphate ⇌ 4-Phospho-L-aspartate + H+ + NADPH | cytosol | 1.2.1.11 | 1005553.3.4352_2.peg | -
choline dehydrogenase | Choline + NAD+ → betaine aldehyde + H+ + NADH | cytosol | 1.1.1.-, 1.1.1.1 | ECEC1869_RS23095 or (ECEC1869_RS23000 or WP_000737331.1 or ECEC1869_RS15645 or ECEC1869_RS00445 or ECEC1869_RS16940 or ECEC1869_RS04095) | -
betaine-aldehyde dehydrogenase | betaine aldehyde + H2O + NAD+ → glycine betaine + 2 H+ + NADH | cytosol | 1.2.1.8 | ECEC1869_RS23090 | -
betaine-aldehyde dehydrogenase | betaine aldehyde + H2O + NADP+ → glycine betaine + 2 H+ + NADPH | cytosol | 1.2.1.8 | ECEC1869_RS23090 | -
homoserine dehydrogenase (NADH) | L-homoserine + NAD+ ⇌ L-Aspartate 4-semialdehyde + H+ + NADH | cytosol | 1.1.1.3 | 1005553.3.128_1.peg or 1005553.3.5002_1.peg | -
homoserine dehydrogenase (NADPH) | L-homoserine + NADP+ ⇌ L-Aspartate 4-semialdehyde + H+ + NADPH | cytosol | 1.1.1.3 | 1005553.3.128.peg or 1005553.3.5002.peg | -
homoserine kinase | ATP + L-homoserine → ADP + H+ + O-phosphonato-L-homoserine(2-) | cytosol | 2.7.1.39 | 1005553.3.129_6.peg | -
Threonine Synthase | H2O + O-phosphonato-L-homoserine(2-) → phosphate + L-threonine | cytosol | 4.2.3.1 | 1005553.3.130.peg | -
Threonine aldolase | L-threonine → Acetaldehyde + Glycine | cytosol | - | 1005553.3.1125.peg | -
glycine-cleavage complex | Glycine + H+ + Lipoylprotein → S-Aminomethyldihydrolipoylprotein + CO2 | cytosol | 1.4.4.2 | ECEC1869_RS07475 | -
glycine cleavage complex | S-Aminomethyldihydrolipoylprotein + 5,6,7,8-Tetrahydrofolate → Dihydrolipolprotein + 5,10-Methylenetetrahydrofolate + Ammonium | cytosol | 2.1.2.10 | (ECEC1869_RS07465 and ECEC1869_RS07470) or (ECEC1869_RS09385 or WP_001028610.1) | -
glycine-cleavage complex | Dihydrolipolprotein + NAD+ → H+ + Lipoylprotein + NADH | cytosol | 1.8.1.4 | ECEC1869_RS24205 or (ECEC1869_RS07475 and ECEC1869_RS07470) or (unknown gene and ECEC1869_RS07470 and unknown gene) | -
Glycine Hydroxymethyltransferase, Reversible | L-serine + 5,6,7,8-Tetrahydrofolate ⇌ Glycine + H2O + 5,10-Methylenetetrahydrofolate | cytosol | 2.1.2.1 | 1005553.3.3450.peg | -
glycine C-acetyltransferase | Acetyl-CoA + Glycine ⇌ L-2-amino-3-oxobutanoic acid + CoA | cytosol | 2.3.1.29 | 1005553.3.4595_4.peg | -
L-threonine dehydrogenase | NAD+ + L-threonine → L-2-amino-3-oxobutanoic acid + H+ + NADH | cytosol | 1.1.1.103 | 1005553.3.4594.peg | -
L-Threonine Deaminase | L-threonine → 2-Oxobutanoate + Ammonium | cytosol | 4.3.1.19 | 1005553.3.4055_2.peg or 1005553.3.4819_3.peg | -
O-carbamoyl-L-serine ammonia-lyase (decarboxylating; pyruvate-forming) | H2O + H+ + O-Carbamoyl-L-serine ⇌ CO2 + 2 Ammonium + Pyruvate | cytosol | - | WP_000626399.1 | -
Phosphoserine Transaminase | 3-phosphonatooxypyruvate(3-) + L-glutamate → 2-Oxoglutarate + O-Phospho-L-serine | cytosol | 2.6.1.52 | 1005553.3.1162_2.peg | -
Phosphoserine Phosphatase (L-Serine) | H2O + O-Phospho-L-serine → phosphate + L-serine | cytosol | 3.1.3.3 | 1005553.3.111_4.peg | -
d_Serine deaminase | D-serine → Ammonium + Pyruvate | cytosol | 4.3.1.18 | ECEC1869_RS09985 or WP_000426437.1 | -

Genes: 1005553.3.4352_2.peg, 1005553.3.128.peg, 1005553.3.5002.peg, 1005553.3.5086.peg, ECEC1869_RS23090, ECEC1869_RS23095, ECEC1869_RS23000, WP_000737331.1, ECEC1869_RS15645, ECEC1869_RS00445, ECEC1869_RS16940, ECEC1869_RS04095, ECEC1869_RS07475, ECEC1869_RS07465, ECEC1869_RS07470, ECEC1869_RS09385, WP_001028610.1, ECEC1869_RS24205, 1005553.3.3450.peg, 1005553.3.4595_4.peg, 1005553.3.128_1.peg, 1005553.3.5002_1.peg, 1005553.3.129_6.peg, WP_000626399.1, 1005553.3.1162_2.peg, 1005553.3.111_4.peg, ECEC1869_RS09985, WP_000426437.1, 1005553.3.1125.peg, 1005553.3.4594.peg, 1005553.3.4055_2.peg, 1005553.3.4819_3.peg, 1005553.3.130.peg

Subsystem: Glycine, serine, alanine, and threonine metabolism